One subsystem of Burkholderia_pseudomallei_K96243_SEED_model (yw595/SEED), a genome-scale metabolic model of Burkholderia pseudomallei K96243: 5 reactions and 4 genes.

- Sedoheptulose7-phosphate <-> D-Glycero-D-manno-heptose7-phosphate in the cytosol. sedoheptulose 7-phosphate isomerase (EC 5.-.-.-), encoded by peg.5476.
- ATP + D-Glycero-D-manno-heptose7-phosphate <-> ADP + D-Glycero-D-manno-heptose1-7-bisphosphate in the cytosol. D-glycero-D-manno-heptose 7-phosphate kinase (EC 2.7.-.-), encoded by peg.4856.
- H2O + D-Glycero-D-manno-heptose1-7-bisphosphate -> Phosphate + H+ + D-Glycero-D-manno-heptose1-phosphate in the cytosol. D-glycero-D-manno-heptose 1,7-bisphosphate phosphatase (EC 3.1.-.-), encoded by peg.5441.
- ATP + D-Glycero-D-manno-heptose1-phosphate <-> PPi + ADP-D-glycero-D-manno-heptose in the cytosol. D-glycero-D-manno-hepose 1-phosphate adenyltransferase (EC 2.7.-.-), encoded by peg.4856.
- ADP-D-glycero-D-manno-heptose <-> ADP-L-glycero-D-manno-heptose in the cytosol. ADP-D-glycero-D-manno-heptose 6-epimerase (EC 5.1.3.20), encoded by peg.4855.

Genes: peg.4856, peg.4855, peg.5441, peg.5476

Subsystem: LOS core oligosaccharide biosynthesis